One subsystem of AGORA2 Escherichia coli O103H2 str CVM9450, a genome-scale metabolic model of Escherichia coli O103H2 str CVM9450, version 2.01: 8 reactions and 18 genes.

1. Aminobutyraldehyde Dehydrogenase, EC 1.2.1.-, 1.2.1.19, 1.2.1.3
   4-Aminobutanal + H2O + NAD+ => 4-Aminobutanoate + 2 H+ + NADH  (cytosol)
   Genes: (WP_000183978.1 or WP_000153502.1 or WP_000115948.1 or WP_001075711.1) or BD93_RS06570 or (WP_001289165.1 or WP_000799956.1 or BD93_RS08910) or BD93_RS06445

2. 4-Aminobutyraldehyde:nad[c]+ oxidoreductase, EC 1.2.1.3
   4-Aminobutanal + H2O + NADP+ <=> 4-Aminobutanoate + 2 H+ + NADPH  (cytosol)
   Genes: WP_000183978.1 or WP_000153502.1 or WP_000115948.1 or WP_001075711.1

3. Aspartate 1-Decarboxylase, EC 4.1.1.11, 4.1.1.15
   L-aspartate + H+ => beta-alanine + CO2  (cytosol)
   Genes: 1165941.3.3864.peg

4. beta-Alanyl-N(pai)-methyl-L-histidine hydrolase
   Anserine + H2O <=> 3-Methylhistidine + beta-alanine  (cytosol)
   Genes: WP_000444561.1

5. N-(D-1-carboxyethyl)-beta-alanine:NAD+ oxidoreductase(beta-alanine-forming)
   beta-Alanopine + H2O + NAD+ <=> beta-alanine + H+ + NADH + Pyruvate  (cytosol)
   Genes: BD93_RS21385 or WP_000624375.1

6. N-Acetyl-beta-alanine amidohydrolase
   H2O + N-Acetyl-beta-alanine <=> Acetate + beta-alanine  (cytosol)
   Genes: BD93_RS05680 or WP_001368721.1 or WP_000271153.1

7. beta-Alanyl-CoA cmmonia-lyase
   beta-Alanyl-CoA <=> H+ + Ammonium + acryloyl-CoA(4-)  (cytosol)
   Genes: BD93_RS10045 or WP_001230081.1

8. Beta-Aminopropion Aldehyde:NAD+ Oxidoreductase
   beta-Aminopropion aldehyde + H2O + NAD+ => beta-alanine + 2 H+ + NADH  (cytosol)
   Genes: (WP_000183978.1 or WP_001075711.1 or WP_000115948.1 or WP_000153502.1) or BD93_RS06445

Genes: WP_000183978.1, WP_000153502.1, WP_000115948.1, WP_001075711.1, BD93_RS06570, WP_001289165.1, WP_000799956.1, BD93_RS08910, BD93_RS06445, 1165941.3.3864.peg, BD93_RS10045, WP_001230081.1, WP_000444561.1, BD93_RS21385, WP_000624375.1, BD93_RS05680, WP_001368721.1, WP_000271153.1

Subsystem: Beta-alanine metabolism